Organism: Mus musculus
Category: Metabolic

Reactions and transport
1. NADH + Dihydroxyacetone phosphate + Hydrogen Ion => NAD + Glycerol 3-phosphate; catalyst: Glycerol-3-phosphate dehydrogenase [NAD(+)], cytoplasmic (Gpd1)
2. Myristoleoyl-CoA + Glycerol 3-phosphate => Coenzyme A + LPA(14:1(9Z)/0:0); catalyst: Glycerol-3-phosphate acyltransferase 1, mitochondrial (Gpam)
3. Transport: LPA(14:1(9Z)/0:0) [Mitochondrial Outer Membrane] => LPA(14:1(9Z)/0:0) [Endoplasmic Reticulum Membrane]
4. Pentadecanoyl-CoA + LPA(14:1(9Z)/0:0) => Coenzyme A + PA(14:1(9Z)/15:0); catalyst: 1-acyl-sn-glycerol-3-phosphate acyltransferase beta (Agpat2)
5. Water + PA(14:1(9Z)/15:0) => DG(14:1(9Z)/15:0/0:0) + Phosphate; catalyst: Phosphatidate phosphatase LPIN1 (Lpin1)
6. alpha-Linolenoyl-CoA + DG(14:1(9Z)/15:0/0:0) => Coenzyme A + TG(14:1(9Z)/15:0/18:3(9Z,12Z,15Z)); catalyst: Diacylglycerol O-acyltransferase 1 (Dgat1)

Linked pathways
Glycolysis via Dihydroxyacetone phosphate

Proteins
Diacylglycerol O-acyltransferase 1 (Dgat1, Q9Z2A7); Glycerol-3-phosphate acyltransferase 1, mitochondrial (Gpam, Q61586); Phosphatidate phosphatase LPIN1 (Lpin1, Q91ZP3); 1-acyl-sn-glycerol-3-phosphate acyltransferase beta (Agpat2, Q8K3K7); Glycerol-3-phosphate dehydrogenase [NAD(+)], cytoplasmic (Gpd1, P13707)

Metabolites
Coenzyme A; DG(14:1(9Z)/15:0/0:0); Dihydroxyacetone phosphate; Glycerol 3-phosphate; Hydrogen Ion; LPA(14:1(9Z)/0:0); Myristoleoyl-CoA; NAD; NADH; PA(14:1(9Z)/15:0); Pentadecanoyl-CoA; Phosphate; TG(14:1(9Z)/15:0/18:3(9Z,12Z,15Z)); Water; alpha-Linolenoyl-CoA

Description
A triglyceride (TG, triacylglycerol, TAG, or triacylglyceride) is an ester derived from glycerol and three fatty acids. Triglycerides are the main constituents of body fat in humans and other animals, as well as vegetable fat. They are also present in the blood to enable the bidirectional transference of adipose fat and blood glucose from the liver, and are a major component of human skin oils (Wikipedia). De novo biosynthesis of triglycerides is also known as the phosphatidic acid pathway, and it is mainly associated with the liver and adipose tissue. All membrane-localized enzymes are coloured dark green in the image. First, dihydroxyacetone phosphate (or glycerone phosphate) from glycolysis is used by the cytosolic enzyme glycerol-3-phosphate dehydrogenase [NAD(+)] to synthesize sn-glycerol 3-phosphate. Second, the mitochondrial outer membrane enzyme glycerol-3-phosphate acyltransferase esterifies an acyl-group to the sn-1 position of sn-glycerol 3-phosphate to form 1-acyl-sn-glycerol 3-phosphate (lysophosphatidic acid or LPA). The next three steps are localized to the endoplasmic reticulum membrane. The enzyme 1-acyl-sn-glycerol-3-phosphate acyltransferase converts LPA into phosphatidic acid (1,2-diacyl-sn-glycerol 3-phosphate) by esterifying an acyl-group to the sn-2 position of the glycerol backbone. Next, magnesium-dependent phosphatidate phosphatase catalyzes the conversion of phosphatidic acid into diacylglycerol. Last, the enzyme diacylglycerol O-acyltransferase synthesizes triacylglycerol from diacylglycerol and a fatty acyl-CoA.

Pathway: De Novo Triacylglycerol Biosynthesis TG(14:1(9Z)/15:0/18:3(9Z,12Z,15Z)) (SMP0064373, PW065383)